Lactobacillus_apis_Hma11GF (mSoraya/microbial_interactions): Methionine Metabolism
Organism: Lactobacillus apis
10 reactions and 4 genes.
The model file names no subsystems; reactions are grouped by the subsystem or pathway that their identifiers have in BiGG, VMH, KEGG or MetaCyc, so a group may be only a fragment of its pathway.

reaction | equation | compartment | EC | gene rule | PMID
Adenosylhomocysteinase | S-Adenosyl-L-homocysteine + H2O <-> Adenosine + L-Homocysteine | cytosol | 3.3.1.1 | - | -
Cystathionine beta synthase | L-Homocysteine + L-Serine -> L-Cystathionine + H2O | cytosol | 4.2.1.22 | - | -
Cystathionine g lyase | L-Cystathionine + H2O -> 2-Oxobutanoate + L-Cysteine + Ammonium | cytosol | 4.4.1.1 | - | -
Cystathionine b-lyase | L-Cystathionine + H2O -> L-Homocysteine + Ammonium + Pyruvate | cytosol | 4.4.1.8 | WP_046307998.1 | -
S-adenosylhomocysteine nucleosidase | S-Adenosyl-L-homocysteine + H2O -> Adenine + S-Ribosyl-L-homocysteine | cytosol | 3.2.2.9 | WP_046306734.1 | -
Methionine adenosyltransferase | ATP + H2O + L-Methionine -> S-Adenosyl-L-methionine + Phosphate + Diphosphate | cytosol | 2.5.1.6 | WP_082089554.1 | -
Methionine oxidation (spontaneous) | Hydrogen peroxide + L-Methionine -> H2O + L-Methionine Sulfoxide | cytosol | - | none (spontaneous) | -
L-methionine-S-oxide reductase | L-Methionine Sulfoxide + Reduced thioredoxin -> H2O + L-Methionine + Oxidized thioredoxin | cytosol | 1.8.4.14 | WP_046306955.1 | -
Methionine oxidation 2 (spontaneous) | Hydrogen peroxide + L-Methionine -> H2O + L-methionine-R-sulfoxide | cytosol | - | none (spontaneous) | -
L-methionine-R-sulfoxide reductase | L-methionine-R-sulfoxide + Reduced thioredoxin -> H2O + L-Methionine + Oxidized thioredoxin | cytosol | 1.8.4.14 | WP_046306955.1 | -